A KEGG organism pathway
Organism: Enterococcus devriesei (Prokaryotes > Bacteria > Bacilli > Enterococcus)
Derived from the reference map by orthology, which does not show that the pathway is active here.
Only part of this genome's gene assignments is listed here.

## Reaction sequence 1
1) Pyruvate => (S)-2-Acetolactate. (S)-2-Acetolactate + CO2 <=> 2 Pyruvate (R00226, EC 2.2.1.6). Catalysed by acetolactate synthase I/II/III large subunit: ilvB (AAEO79_07565), alsS (AAEO79_07895); acetolactate synthase I/III small subunit: ilvN (AAEO79_07560).
2) (S)-2-Acetolactate <=> 3-Hydroxy-3-methyl-2-oxobutanoic acid (R05071, EC 1.1.1.86). Catalysed by ketol-acid reductoisomerase: ilvC (AAEO79_07555).
3) 3-Hydroxy-3-methyl-2-oxobutanoic acid => (R)-2,3-Dihydroxy-3-methylbutanoate. (R)-2,3-Dihydroxy-3-methylbutanoate + NADP+ <=> 3-Hydroxy-3-methyl-2-oxobutanoic acid + NADPH + H+ (R04440, EC 1.1.1.86). Catalysed by ketol-acid reductoisomerase: ilvC.
* Alternative to steps 2-3: (S)-2-Acetolactate => (R)-2,3-Dihydroxy-3-methylbutanoate. (R)-2,3-Dihydroxy-3-methylbutanoate + NADP+ <=> (S)-2-Acetolactate + NADPH + H+ (R04439, EC 1.1.1.86). Catalysed by ketol-acid reductoisomerase: ilvC.
4) (R)-2,3-Dihydroxy-3-methylbutanoate => 3-Methyl-2-oxobutanoic acid. (R)-2,3-Dihydroxy-3-methylbutanoate <=> 3-Methyl-2-oxobutanoic acid + H2O (R04441, EC 4.2.1.9). Catalysed by dihydroxy-acid dehydratase: ilvD (AAEO79_07570).
5) 3-Methyl-2-oxobutanoic acid <=> L-Valine. L-Valine + 2-Oxoglutarate <=> 3-Methyl-2-oxobutanoic acid + L-Glutamate (R01214, EC 2.6.1.42). Catalysed by branched-chain amino acid aminotransferase: AAEO79_06385.
6) New starting compound: 2-Oxobutanoate => (S)-2-Aceto-2-hydroxybutanoate. Pyruvate + 2-Oxobutanoate <=> (S)-2-Aceto-2-hydroxybutanoate + CO2 (R08648, EC 2.2.1.6). Catalysed by acetolactate synthase I/II/III large subunit: ilvB, alsS; acetolactate synthase I/III small subunit: ilvN.
7) (S)-2-Aceto-2-hydroxybutanoate <=> (R)-3-Hydroxy-3-methyl-2-oxopentanoate (R05069, EC 1.1.1.86). Catalysed by ketol-acid reductoisomerase: ilvC.
8) (R)-3-Hydroxy-3-methyl-2-oxopentanoate => (R)-2,3-Dihydroxy-3-methylpentanoate. (R)-2,3-Dihydroxy-3-methylpentanoate + NADP+ <=> (R)-3-Hydroxy-3-methyl-2-oxopentanoate + NADPH + H+ (R05068, EC 1.1.1.86). Catalysed by ketol-acid reductoisomerase: ilvC.
9) (R)-2,3-Dihydroxy-3-methylpentanoate => (S)-3-Methyl-2-oxopentanoic acid. (R)-2,3-Dihydroxy-3-methylpentanoate <=> (S)-3-Methyl-2-oxopentanoic acid + H2O (R05070, EC 4.2.1.9). Catalysed by dihydroxy-acid dehydratase: ilvD.
10) (S)-3-Methyl-2-oxopentanoic acid <=> L-Isoleucine. L-Isoleucine + 2-Oxoglutarate <=> (S)-3-Methyl-2-oxopentanoic acid + L-Glutamate (R02199, EC 2.6.1.42). Catalysed by branched-chain amino acid aminotransferase: AAEO79_06385.

## Reaction sequence 2
1) L-Aspartate => 4-Phospho-L-aspartate. ATP + L-Aspartate <=> ADP + 4-Phospho-L-aspartate (R00480, EC 2.7.2.4). Catalysed by aspartate kinase: AAEO79_02700.
2) 4-Phospho-L-aspartate => L-Aspartate 4-semialdehyde. L-Aspartate 4-semialdehyde + Orthophosphate + NADP+ <=> 4-Phospho-L-aspartate + NADPH + H+ (R02291, EC 1.2.1.11). Catalysed by aspartate-semialdehyde dehydrogenase: AAEO79_02035.
3) L-Aspartate 4-semialdehyde => (2S,4S)-4-Hydroxy-2,3,4,5-tetrahydrodipicolinate. L-Aspartate 4-semialdehyde + Pyruvate <=> (2S,4S)-4-Hydroxy-2,3,4,5-tetrahydrodipicolinate + H2O (R10147, EC 4.3.3.7). Catalysed by 4-hydroxy-tetrahydrodipicolinate synthase: dapA (AAEO79_14870).
4) (2S,4S)-4-Hydroxy-2,3,4,5-tetrahydrodipicolinate => 2,3,4,5-Tetrahydrodipicolinate. 2,3,4,5-Tetrahydrodipicolinate + NAD+ + H2O <=> (2S,4S)-4-Hydroxy-2,3,4,5-tetrahydrodipicolinate + NADH + H+ (R04198, EC 1.17.1.8). Catalysed by 4-hydroxy-tetrahydrodipicolinate reductase: dapB (AAEO79_10735), dapB (AAEO79_14865). Alternatively: 2,3,4,5-Tetrahydrodipicolinate + NADP+ + H2O <=> (2S,4S)-4-Hydroxy-2,3,4,5-tetrahydrodipicolinate + NADPH + H+ (R04199, EC 1.17.1.8). Catalysed by 4-hydroxy-tetrahydrodipicolinate reductase: dapB.
5) 2,3,4,5-Tetrahydrodipicolinate => L-2-Amino-6-oxoheptanedioate. L-2-Amino-6-oxoheptanedioate <=> 2,3,4,5-Tetrahydrodipicolinate + H2O (R04336). Non-enzymatic.
6) L-2-Amino-6-oxoheptanedioate => meso-2,6-Diaminoheptanedioate. meso-2,6-Diaminoheptanedioate + NADP+ + H2O <=> L-2-Amino-6-oxoheptanedioate + Ammonia + NADPH + H+ (R02755, EC 1.4.1.16). Catalysed by diaminopimelate dehydrogenase: AAEO79_01705.
7) meso-2,6-Diaminoheptanedioate => L-Lysine. meso-2,6-Diaminoheptanedioate <=> L-Lysine + CO2 (R00451, EC 4.1.1.20). Catalysed by diaminopimelate decarboxylase: lysA (AAEO79_14900).

## Reaction sequence 3
1) Chorismate => Anthranilate. Chorismate + Ammonia <=> Anthranilate + Pyruvate + H2O (R00985, EC 4.1.3.27). Catalysed by anthranilate synthase component I: trpE (AAEO79_15335); anthranilate synthase component II: AAEO79_15340. Alternatively: Chorismate + L-Glutamine <=> Anthranilate + Pyruvate + L-Glutamate (R00986, EC 4.1.3.27). Catalysed by anthranilate synthase component I: trpE; anthranilate synthase component II: AAEO79_15340.
2) Anthranilate => N-(5-Phospho-D-ribosyl)anthranilate. N-(5-Phospho-D-ribosyl)anthranilate + Diphosphate <=> Anthranilate + 5-Phospho-alpha-D-ribose 1-diphosphate (R01073, EC 2.4.2.18). Catalysed by anthranilate phosphoribosyltransferase: trpD (AAEO79_15345).
3) N-(5-Phospho-D-ribosyl)anthranilate <=> 1-(2-Carboxyphenylamino)-1-deoxy-D-ribulose 5-phosphate (R03509, EC 5.3.1.24). Catalysed by phosphoribosylanthranilate isomerase: AAEO79_15355.
4) 1-(2-Carboxyphenylamino)-1-deoxy-D-ribulose 5-phosphate => Indoleglycerol phosphate. 1-(2-Carboxyphenylamino)-1-deoxy-D-ribulose 5-phosphate <=> Indoleglycerol phosphate + CO2 + H2O (R03508, EC 4.1.1.48). Catalysed by indole-3-glycerol phosphate synthase: trpC (AAEO79_15350).
5) Indoleglycerol phosphate => L-Tryptophan. L-Serine + Indoleglycerol phosphate <=> L-Tryptophan + D-Glyceraldehyde 3-phosphate + H2O (R02722, EC 4.2.1.20). Catalysed by tryptophan synthase alpha chain: trpA (AAEO79_15365); tryptophan synthase beta chain: trpB (AAEO79_15360).

## Reaction sequence 4
1) Glycerone phosphate <=> D-Glyceraldehyde 3-phosphate. D-Glyceraldehyde 3-phosphate <=> Glycerone phosphate (R01015, EC 5.3.1.1). Catalysed by triosephosphate isomerase (TIM): tpiA (AAEO79_04820).
2) D-Glyceraldehyde 3-phosphate <=> 3-Phospho-D-glyceroyl phosphate. D-Glyceraldehyde 3-phosphate + Orthophosphate + NAD+ <=> 3-Phospho-D-glyceroyl phosphate + NADH + H+ (R01061, EC 1.2.1.12). Catalysed by glyceraldehyde 3-phosphate dehydrogenase (phosphorylating): gap (AAEO79_04810), gap (AAEO79_06415).
3) 3-Phospho-D-glyceroyl phosphate <=> 3-Phospho-D-glycerate. ATP + 3-Phospho-D-glycerate <=> ADP + 3-Phospho-D-glyceroyl phosphate (R01512, EC 2.7.2.3). Catalysed by phosphoglycerate kinase: AAEO79_04815.
4) 3-Phospho-D-glycerate <=> 2-Phospho-D-glycerate. 2-Phospho-D-glycerate <=> 3-Phospho-D-glycerate (R01518, EC 5.4.2.11). Catalysed by 2,3-bisphosphoglycerate-dependent phosphoglycerate mutase: gpmA (AAEO79_00700), AAEO79_07330.
5) 2-Phospho-D-glycerate <=> Phosphoenolpyruvate. 2-Phospho-D-glycerate <=> Phosphoenolpyruvate + H2O (R00658, EC 4.2.1.11). Catalysed by enolase 1/2/3: eno (AAEO79_01555), eno (AAEO79_04825).
6) Phosphoenolpyruvate => Pyruvate. ATP + Pyruvate <=> ADP + Phosphoenolpyruvate (R00200, EC 2.7.1.40). Catalysed by pyruvate kinase: pyk (AAEO79_07700).

## Reaction sequence 5
1) L-Aspartate => 4-Phospho-L-aspartate. Reaction R00480 (AAEO79_02700), as in step 1 of reaction sequence 2.
2) 4-Phospho-L-aspartate => L-Aspartate 4-semialdehyde. Reaction R02291 (AAEO79_02035), as in step 2 of reaction sequence 2.
3) L-Aspartate 4-semialdehyde => L-Homoserine. L-Homoserine + NAD+ <=> L-Aspartate 4-semialdehyde + NADH + H+ (R01773, EC 1.1.1.3). Catalysed by homoserine dehydrogenase: AAEO79_03230. Alternatively: L-Homoserine + NADP+ <=> L-Aspartate 4-semialdehyde + NADPH + H+ (R01775, EC 1.1.1.3). Catalysed by homoserine dehydrogenase: AAEO79_03230.
4) L-Homoserine => O-Phospho-L-homoserine. ATP + L-Homoserine <=> ADP + O-Phospho-L-homoserine (R01771, EC 2.7.1.39). Catalysed by homoserine kinase: thrB (AAEO79_03240).
5) O-Phospho-L-homoserine => L-Threonine. O-Phospho-L-homoserine + H2O <=> L-Threonine + Orthophosphate (R01466, EC 4.2.3.1). Catalysed by threonine synthase: thrC (AAEO79_03235).

## Reaction sequence 6
1) L-Glutamate => N-Acetyl-L-glutamate. Acetyl-CoA + L-Glutamate <=> CoA + N-Acetyl-L-glutamate (R00259, EC 2.3.1.1). Catalysed by glutamate N-acetyltransferase / amino-acid N-acetyltransferase: argJ (AAEO79_06595).
2) N-Acetyl-L-glutamate => N-Acetyl-L-glutamate 5-phosphate. ATP + N-Acetyl-L-glutamate <=> ADP + N-Acetyl-L-glutamate 5-phosphate (R02649, EC 2.7.2.8). Catalysed by acetylglutamate kinase: argB (AAEO79_06600).
3) N-Acetyl-L-glutamate 5-phosphate => N-Acetyl-L-glutamate 5-semialdehyde. N-Acetyl-L-glutamate 5-semialdehyde + Orthophosphate + NADP+ <=> N-Acetyl-L-glutamate 5-phosphate + NADPH + H+ (R03443, EC 1.2.1.38). Catalysed by N-acetyl-gamma-glutamyl-phosphate reductase: argC (AAEO79_06590).
4) N-Acetyl-L-glutamate 5-semialdehyde => N-Acetylornithine. N-Acetylornithine + 2-Oxoglutarate <=> N-Acetyl-L-glutamate 5-semialdehyde + L-Glutamate (R02283, EC 2.6.1.11). Catalysed by acetylornithine/N-succinyldiaminopimelate aminotransferase: AAEO79_06605.
5) N-Acetylornithine => L-Ornithine. N-Acetylornithine + L-Glutamate <=> L-Ornithine + N-Acetyl-L-glutamate (R02282, EC 2.3.1.35). Catalysed by glutamate N-acetyltransferase / amino-acid N-acetyltransferase: argJ.

## Reaction sequence 7
1) D-Ribulose 5-phosphate + Formaldehyde <=> D-arabino-Hex-3-ulose 6-phosphate (R05338, EC 4.1.2.43). Catalysed by 3-hexulose-6-phosphate synthase: AAEO79_04990.
2) D-arabino-Hex-3-ulose 6-phosphate <=> D-Fructose 6-phosphate (R05339, EC 5.3.1.27). Catalysed by 6-phospho-3-hexuloisomerase: hxlB (AAEO79_04995).
3) D-Fructose 6-phosphate <=> D-Fructose 1,6-bisphosphate. ATP + D-Fructose 6-phosphate <=> ADP + D-Fructose 1,6-bisphosphate (R00756, EC 2.7.1.11). Catalysed by 6-phosphofructokinase 1: pfkA (AAEO79_07705).
4) D-Fructose 1,6-bisphosphate <=> D-Glyceraldehyde 3-phosphate. D-Fructose 1,6-bisphosphate <=> Glycerone phosphate + D-Glyceraldehyde 3-phosphate (R01068, EC 4.1.2.13). Catalysed by fructose-bisphosphate aldolase, class II: AAEO79_01045, AAEO79_01685, AAEO79_04915, AAEO79_09275, AAEO79_13910, AAEO79_14490.

## Reaction sequence 8
1) Oxaloacetate + Acetyl-CoA => Citrate. Citrate + CoA <=> Acetyl-CoA + H2O + Oxaloacetate (R00351, EC 2.3.3.5). Catalysed by 2-methylcitrate synthase: AAEO79_07860.
2) Citrate => Isocitrate. Citrate <=> cis-Aconitate + H2O (R01325, EC 4.2.1.3). Catalysed by aconitate hydratase A / 2-methylisocitrate dehydratase: acnA (AAEO79_07865). Then: Isocitrate <=> cis-Aconitate + H2O (R01900, EC 4.2.1.3). Catalysed by aconitate hydratase A / 2-methylisocitrate dehydratase: acnA. Alternatively: Citrate <=> Isocitrate (R01324, EC 4.2.1.3). Catalysed by aconitate hydratase A / 2-methylisocitrate dehydratase: acnA.
3) Isocitrate => 2-Oxoglutarate. Isocitrate + NADP+ <=> Oxalosuccinate + NADPH + H+ (R01899, EC 1.1.1.42). Catalysed by isocitrate dehydrogenase: icd (AAEO79_07870). Then: Oxalosuccinate <=> 2-Oxoglutarate + CO2 (R00268, EC 1.1.1.42). Catalysed by isocitrate dehydrogenase: icd. Alternatively: Isocitrate + NADP+ <=> 2-Oxoglutarate + CO2 + NADPH + H+ (R00267, EC 1.1.1.42). Catalysed by isocitrate dehydrogenase: icd.

## Reaction sequence 9
1) L-Glutamate => L-Glutamyl 5-phosphate. ATP + L-Glutamate <=> ADP + L-Glutamyl 5-phosphate (R00239, EC 2.7.2.11). Catalysed by glutamate 5-kinase: proB (AAEO79_03205).
2) L-Glutamyl 5-phosphate => L-Glutamate 5-semialdehyde. L-Glutamate 5-semialdehyde + Orthophosphate + NADP+ <=> L-Glutamyl 5-phosphate + NADPH + H+ (R03313, EC 1.2.1.41). Catalysed by glutamate-5-semialdehyde dehydrogenase: AAEO79_03200.
3) L-Glutamate 5-semialdehyde => (S)-1-Pyrroline-5-carboxylate. L-Glutamate 5-semialdehyde <=> (S)-1-Pyrroline-5-carboxylate + H2O (R03314). Non-enzymatic.
4) (S)-1-Pyrroline-5-carboxylate => L-Proline. L-Proline + NADP+ <=> (S)-1-Pyrroline-5-carboxylate + NADPH + H+ (R01251, EC 1.5.1.2). Catalysed by pyrroline-5-carboxylate reductase: proC (AAEO79_00350), AAEO79_14320.

## Reaction sequence 10
1) Carbamoyl phosphate + L-Ornithine => L-Citrulline. Carbamoyl phosphate + L-Ornithine <=> Orthophosphate + L-Citrulline (R01398, EC 2.1.3.3). Catalysed by ornithine carbamoyltransferase: argF (AAEO79_08325).
2) L-Citrulline + L-Aspartate => N-(L-Arginino)succinate. ATP + L-Citrulline + L-Aspartate <=> AMP + Diphosphate + N-(L-Arginino)succinate (R01954, EC 6.3.4.5). Catalysed by argininosuccinate synthase: AAEO79_13115.
3) N-(L-Arginino)succinate => L-Arginine + Fumarate. N-(L-Arginino)succinate <=> Fumarate + L-Arginine (R01086, EC 4.3.2.1). Catalysed by argininosuccinate lyase: argH (AAEO79_13120).

## Reaction sequence 11
1) L-Serine => O-Acetyl-L-serine. L-Serine + Acetyl-CoA <=> O-Acetyl-L-serine + CoA (R00586, EC 2.3.1.30). Catalysed by serine O-acetyltransferase: epsC (AAEO79_00455).
2) O-Acetyl-L-serine + Hydrogen sulfide => L-Cysteine. O-Acetyl-L-serine + Hydrogen sulfide <=> L-Cysteine + Acetate (R00897, EC 2.5.1.47). Catalysed by cysteine synthase: cysK (AAEO79_07205), AAEO79_12365.

## Reaction sequence 12 (genes listed for only part of it)
1) L-Aspartate => 4-Phospho-L-aspartate. Reaction R00480 (AAEO79_02700), as in step 1 of reaction sequence 2.
2) 4-Phospho-L-aspartate => L-Aspartate 4-semialdehyde. Reaction R02291 (AAEO79_02035), as in step 2 of reaction sequence 2.
3) L-Aspartate 4-semialdehyde => (2S,4S)-4-Hydroxy-2,3,4,5-tetrahydrodipicolinate. Reaction R10147 (dapA), as in step 3 of reaction sequence 2.
4) (2S,4S)-4-Hydroxy-2,3,4,5-tetrahydrodipicolinate => 2,3,4,5-Tetrahydrodipicolinate. Reaction R04198 (dapB), as in step 4 of reaction sequence 2. Alternatively: Reaction R04199 (dapB), as in step 4 of reaction sequence 2.
5) 2,3,4,5-Tetrahydrodipicolinate => N-Succinyl-2-L-amino-6-oxoheptanedioate. Succinyl-CoA + 2,3,4,5-Tetrahydrodipicolinate + H2O <=> CoA + N-Succinyl-2-L-amino-6-oxoheptanedioate (R04365, EC 2.3.1.117). Catalysed by 2,3,4,5-tetrahydropyridine-2,6-dicarboxylate N-succinyltransferase: dapD (AAEO79_14860).
6) N-Succinyl-2-L-amino-6-oxoheptanedioate => N-Succinyl-LL-2,6-diaminoheptanedioate. N-Succinyl-LL-2,6-diaminoheptanedioate + 2-Oxoglutarate <=> N-Succinyl-2-L-amino-6-oxoheptanedioate + L-Glutamate (R04475, EC 2.6.1.17). Catalysed by acetylornithine/N-succinyldiaminopimelate aminotransferase: AAEO79_06605.
7) N-Succinyl-LL-2,6-diaminoheptanedioate => LL-2,6-Diaminoheptanedioate. Reaction R02734.
8) LL-2,6-Diaminoheptanedioate <=> meso-2,6-Diaminoheptanedioate (R02735, EC 5.1.1.7). Catalysed by diaminopimelate epimerase: dapF (AAEO79_14905).
9) meso-2,6-Diaminoheptanedioate => L-Lysine. Reaction R00451 (lysA), as in step 7 of reaction sequence 2.

## Reaction sequence 13 (genes listed for only part of it)
1) 5-Phospho-alpha-D-ribose 1-diphosphate => 1-(5-Phospho-D-ribosyl)-ATP. Reaction R01071.
2) 1-(5-Phospho-D-ribosyl)-ATP => Phosphoribosyl-AMP. 1-(5-Phospho-D-ribosyl)-ATP + H2O <=> Phosphoribosyl-AMP + Diphosphate (R04035, EC 3.6.1.31). Catalysed by phosphoribosyl-AMP cyclohydrolase / phosphoribosyl-ATP pyrophosphohydrolase: hisIE (AAEO79_03345).
3) Phosphoribosyl-AMP => 5-(5-Phospho-D-ribosylaminoformimino)-1-(5-phosphoribosyl)-imidazole-4-carboxamide. Phosphoribosyl-AMP + H2O <=> 5-(5-Phospho-D-ribosylaminoformimino)-1-(5-phosphoribosyl)-imidazole-4-carboxamide (R04037, EC 3.5.4.19). Catalysed by phosphoribosyl-AMP cyclohydrolase / phosphoribosyl-ATP pyrophosphohydrolase: hisIE.
4) 5-(5-Phospho-D-ribosylaminoformimino)-1-(5-phosphoribosyl)-imidazole-4-carboxamide <=> N-(5'-Phospho-D-1'-ribulosylformimino)-5-amino-1-(5''-phospho-D-ribosyl)-4-imidazolecarboxamide (R04640, EC 5.3.1.16). Catalysed by phosphoribosylformimino-5-aminoimidazole carboxamide ribotide isomerase: hisA (AAEO79_03335).
5) N-(5'-Phospho-D-1'-ribulosylformimino)-5-amino-1-(5''-phospho-D-ribosyl)-4-imidazolecarboxamide => D-erythro-1-(Imidazol-4-yl)glycerol 3-phosphate. N-(5'-Phospho-D-1'-ribulosylformimino)-5-amino-1-(5''-phospho-D-ribosyl)-4-imidazolecarboxamide + L-Glutamine <=> D-erythro-1-(Imidazol-4-yl)glycerol 3-phosphate + 1-(5'-Phosphoribosyl)-5-amino-4-imidazolecarboxamide + L-Glutamate (R04558, EC 4.3.2.10). Catalysed by imidazole glycerol-phosphate synthase subunit HisF: hisF (AAEO79_03340); imidazole glycerol-phosphate synthase subunit HisH: hisH (AAEO79_03330).
6) D-erythro-1-(Imidazol-4-yl)glycerol 3-phosphate => 3-(Imidazol-4-yl)-2-oxopropyl phosphate. D-erythro-1-(Imidazol-4-yl)glycerol 3-phosphate <=> 3-(Imidazol-4-yl)-2-oxopropyl phosphate + H2O (R03457, EC 4.2.1.19). Catalysed by imidazoleglycerol-phosphate dehydratase: hisB (AAEO79_03325).
7) 3-(Imidazol-4-yl)-2-oxopropyl phosphate => L-Histidinol phosphate. L-Histidinol phosphate + 2-Oxoglutarate <=> 3-(Imidazol-4-yl)-2-oxopropyl phosphate + L-Glutamate (R03243, EC 2.6.1.9). Catalysed by histidinol-phosphate aminotransferase: hisC (AAEO79_03320).
8) L-Histidinol phosphate => L-Histidinol. L-Histidinol phosphate + H2O <=> L-Histidinol + Orthophosphate (R03013, EC 3.1.3.15). Catalysed by histidinol-phosphatase (PHP family): AAEO79_03350.
9) L-Histidinol => L-Histidinal. L-Histidinol + NAD+ <=> L-Histidinal + NADH + H+ (R03012, EC 1.1.1.23). Catalysed by histidinol dehydrogenase: hisD (AAEO79_03315).
10) L-Histidinal => L-Histidine. L-Histidinal + H2O + NAD+ <=> L-Histidine + NADH + H+ (R01163, EC 1.1.1.23). Catalysed by histidinol dehydrogenase: hisD.

## Reaction sequence 14 (genes listed for only part of it)
1) L-Aspartate => 4-Phospho-L-aspartate. Reaction R00480 (AAEO79_02700), as in step 1 of reaction sequence 2.
2) 4-Phospho-L-aspartate => L-Aspartate 4-semialdehyde. Reaction R02291 (AAEO79_02035), as in step 2 of reaction sequence 2.
3) L-Aspartate 4-semialdehyde => L-Homoserine. Reaction R01773 (AAEO79_03230), as in step 3 of reaction sequence 5. Alternatively: Reaction R01775 (AAEO79_03230), as in step 3 of reaction sequence 5.
4) L-Homoserine => O-Succinyl-L-homoserine. Succinyl-CoA + L-Homoserine <=> CoA + O-Succinyl-L-homoserine (R01777, EC 2.3.1.46). Catalysed by homoserine O-succinyltransferase/O-acetyltransferase: metA (AAEO79_03250).
5) O-Succinyl-L-homoserine => L-Cystathionine. Reaction R03260.
6) From the product of step 3: L-Homoserine => O-Phospho-L-homoserine. Reaction R01771 (thrB), as in step 4 of reaction sequence 5.
7) O-Phospho-L-homoserine => L-Cystathionine. Reaction R13363.
8) L-Cystathionine => L-Homocysteine. L-Cystathionine + H2O <=> L-Homocysteine + Ammonia + Pyruvate (R01286, EC 4.4.1.13). Catalysed by cysteine-S-conjugate beta-lyase: AAEO79_10730, AAEO79_15185; cysteine-S-conjugate beta-lyase: AAEO79_01590, AAEO79_02460, AAEO79_16390.
9) L-Homocysteine => L-Methionine. Reaction R00946 or R04405.

## Reaction sequence 15 (genes listed for only part of it)
1) Phosphoenolpyruvate + D-Erythrose 4-phosphate => 2-Dehydro-3-deoxy-D-arabino-heptonate 7-phosphate. Phosphoenolpyruvate + D-Erythrose 4-phosphate + H2O <=> 2-Dehydro-3-deoxy-D-arabino-heptonate 7-phosphate + Orthophosphate (R01826, EC 2.5.1.54). Catalysed by 3-deoxy-7-phosphoheptulonate synthase: aroF (AAEO79_06720).
2) 2-Dehydro-3-deoxy-D-arabino-heptonate 7-phosphate => 3-Dehydroquinate. 2-Dehydro-3-deoxy-D-arabino-heptonate 7-phosphate <=> 3-Dehydroquinate + Orthophosphate (R03083, EC 4.2.3.4). Catalysed by 3-dehydroquinate synthase: aroB (AAEO79_06725).
3) 3-Dehydroquinate => 3-Dehydroshikimate. 3-Dehydroquinate <=> 3-Dehydroshikimate + H2O (R03084, EC 4.2.1.10). Catalysed by 3-dehydroquinate dehydratase I: aroD (AAEO79_07805), aroD (AAEO79_13370).
4) 3-Dehydroshikimate => Shikimate. Reaction R02413.
5) Shikimate => Shikimate 3-phosphate. ATP + Shikimate <=> ADP + Shikimate 3-phosphate (R02412, EC 2.7.1.71). Catalysed by shikimate kinase: AAEO79_06745.
6) Shikimate 3-phosphate => 5-O-(1-Carboxyvinyl)-3-phosphoshikimate. Phosphoenolpyruvate + Shikimate 3-phosphate <=> Orthophosphate + 5-O-(1-Carboxyvinyl)-3-phosphoshikimate (R03460, EC 2.5.1.19). Catalysed by 3-phosphoshikimate 1-carboxyvinyltransferase: aroA (AAEO79_06740).
7) 5-O-(1-Carboxyvinyl)-3-phosphoshikimate => Chorismate. 5-O-(1-Carboxyvinyl)-3-phosphoshikimate <=> Chorismate + Orthophosphate (R01714, EC 4.2.3.5). Catalysed by chorismate synthase: aroC (AAEO79_06730).

## Reaction sequence 16 (genes listed for only part of it)
1) D-Fructose 6-phosphate + D-Glyceraldehyde 3-phosphate <=> D-Erythrose 4-phosphate + D-Xylulose 5-phosphate (R01067, EC 2.2.1.1). Catalysed by transketolase: tkt (AAEO79_06475).
2) D-Erythrose 4-phosphate + D-Fructose 6-phosphate <=> Sedoheptulose 7-phosphate + D-Glyceraldehyde 3-phosphate. Reaction R08575.
3) Sedoheptulose 7-phosphate + D-Glyceraldehyde 3-phosphate <=> D-Ribose 5-phosphate + D-Xylulose 5-phosphate (R01641, EC 2.2.1.1). Catalysed by transketolase: tkt.
4) D-Xylulose 5-phosphate <=> D-Ribulose 5-phosphate. D-Ribulose 5-phosphate <=> D-Xylulose 5-phosphate (R01529, EC 5.1.3.1). Catalysed by ribulose-phosphate 3-epimerase: rpe (AAEO79_11705).
5) D-Ribulose 5-phosphate <=> D-Ribose 5-phosphate. D-Ribose 5-phosphate <=> D-Ribulose 5-phosphate (R01056, EC 5.3.1.6). Catalysed by ribose 5-phosphate isomerase A: rpiA (AAEO79_00705).

## Reaction sequence 17 (genes listed for only part of it)
1) Pyruvate => (R)-2-Methylmalate. Reaction R07399.
2) (R)-2-Methylmalate => 2-Methylmaleate. (R)-2-Methylmalate <=> 2-Methylmaleate + H2O (R03896, EC 4.2.1.35). Catalysed by 3-isopropylmalate/(R)-2-methylmalate dehydratase large subunit: leuC (AAEO79_09935); 3-isopropylmalate/(R)-2-methylmalate dehydratase small subunit: leuD (AAEO79_09940).
3) 2-Methylmaleate => D-erythro-3-Methylmalate. 2-Methylmaleate + H2O <=> D-erythro-3-Methylmalate (R03898, EC 4.2.1.35). Catalysed by 3-isopropylmalate/(R)-2-methylmalate dehydratase large subunit: leuC; 3-isopropylmalate/(R)-2-methylmalate dehydratase small subunit: leuD.
4) D-erythro-3-Methylmalate => 2-Oxobutanoate. 2-Oxobutanoate + CO2 + NADH + H+ <=> D-erythro-3-Methylmalate + NAD+ (R00994, EC 1.1.1.85). Catalysed by 3-isopropylmalate dehydrogenase: leuB (AAEO79_09930).

## Reaction sequence 18 (genes listed for only part of it)
1) L-Methionine => S-Adenosyl-L-methionine. Orthophosphate + Diphosphate + S-Adenosyl-L-methionine <=> ATP + L-Methionine + H2O (R00177, EC 2.5.1.6). Catalysed by S-adenosylmethionine synthetase: metK (AAEO79_11445).
2) S-Adenosyl-L-methionine => S-Adenosyl-L-homocysteine. Reaction R10404.
3) S-Adenosyl-L-homocysteine => S-Ribosyl-L-homocysteine. S-Adenosyl-L-homocysteine + H2O <=> S-Ribosyl-L-homocysteine + Adenine (R00194, EC 3.2.2.9). Catalysed by adenosylhomocysteine nucleosidase: AAEO79_11285.
4) S-Ribosyl-L-homocysteine => L-Homocysteine. S-Ribosyl-L-homocysteine <=> (S)-4,5-Dihydroxypentane-2,3-dione + L-Homocysteine (R01291, EC 4.4.1.21). Catalysed by S-ribosylhomocysteine lyase: AAEO79_12355, AAEO79_16010.
5) L-Homocysteine => L-Cystathionine. Reaction R10305.
6) L-Cystathionine => L-Cysteine. Reaction R01001.

## Reaction sequence 19 (genes listed for only part of it)
1) 3-Phospho-D-glycerate <=> 3-Phosphonooxypyruvate. 3-Phospho-D-glycerate + NAD+ <=> 3-Phosphonooxypyruvate + NADH + H+ (R01513, EC 1.1.1.95). Catalysed by D-3-phosphoglycerate dehydrogenase / 2-oxoglutarate reductase: AAEO79_00210, AAEO79_00235, AAEO79_15170.
2) 3-Phosphonooxypyruvate <=> O-Phospho-L-serine. O-Phospho-L-serine + 2-Oxoglutarate <=> 3-Phosphonooxypyruvate + L-Glutamate (R04173, EC 2.6.1.52). Catalysed by phosphoserine aminotransferase: serC (AAEO79_15165).
3) O-Phospho-L-serine => L-Serine. Reaction R00582.

## Further reactions
* L-Threonine => 2-Oxobutanoate. L-Threonine <=> 2-Oxobutanoate + Ammonia (R00996, EC 4.3.1.19). Catalysed by threonine dehydratase: tdcB (AAEO79_07190), ilvA (AAEO79_07550).
* L-Arginine => L-Ornithine + Urea. L-Arginine + H2O <=> L-Ornithine + Urea (R00551, EC 3.5.3.1). Catalysed by arginase: AAEO79_15780.
* Prephenate => Phenylpyruvate. Prephenate <=> Phenylpyruvate + H2O + CO2 (R01373, EC 4.2.1.51). Catalysed by prephenate dehydratase: pheA (AAEO79_06750).
* Phenylpyruvate => L-Phenylalanine. L-Phenylalanine + 2-Oxoglutarate <=> Phenylpyruvate + L-Glutamate (R00694, EC 2.6.1.9). Catalysed by histidinol-phosphate aminotransferase: hisC.
* Prephenate => 3-(4-Hydroxyphenyl)pyruvate. Prephenate + NAD+ <=> 3-(4-Hydroxyphenyl)pyruvate + CO2 + NADH + H+ (R01728, EC 1.3.1.12). Catalysed by prephenate dehydrogenase: AAEO79_06735.
* 3-(4-Hydroxyphenyl)pyruvate => L-Tyrosine. L-Tyrosine + 2-Oxoglutarate <=> 3-(4-Hydroxyphenyl)pyruvate + L-Glutamate (R00734, EC 2.6.1.9). Catalysed by histidinol-phosphate aminotransferase: hisC.
* L-Arogenate => L-Phenylalanine. L-Arogenate <=> L-Phenylalanine + H2O + CO2 (R00691, EC 4.2.1.51). Catalysed by prephenate dehydratase: pheA.
* D-Ribose 5-phosphate => 5-Phospho-alpha-D-ribose 1-diphosphate. ATP + D-Ribose 5-phosphate <=> AMP + 5-Phospho-alpha-D-ribose 1-diphosphate (R01049, EC 2.7.6.1). Catalysed by ribose-phosphate pyrophosphokinase: AAEO79_00595, AAEO79_03475.
* Pyruvate => Oxaloacetate. ATP + Pyruvate + HCO3- <=> ADP + Orthophosphate + Oxaloacetate (R00344, EC 6.4.1.1). Catalysed by pyruvate carboxylase: AAEO79_07030.
* 3-Methyl-2-oxobutanoic acid => alpha-Isopropylmalate. alpha-Isopropylmalate + CoA <=> Acetyl-CoA + 3-Methyl-2-oxobutanoic acid + H2O (R01213, EC 2.3.3.13). Catalysed by 2-isopropylmalate synthase: AAEO79_09925.
* alpha-Isopropylmalate => (2R,3S)-3-Isopropylmalate. (2R,3S)-3-Isopropylmalate <=> alpha-Isopropylmalate (R10170, EC 4.2.1.33). Catalysed by 3-isopropylmalate/(R)-2-methylmalate dehydratase large subunit: leuC; 3-isopropylmalate/(R)-2-methylmalate dehydratase small subunit: leuD.
* (2R,3S)-3-Isopropylmalate => 4-Methyl-2-oxopentanoate. (2R,3S)-3-Isopropylmalate + NAD+ <=> 4-Methyl-2-oxopentanoate + CO2 + NADH + H+ (R10052, EC 1.1.1.85). Catalysed by 3-isopropylmalate dehydrogenase: leuB.
* L-Aspartate => L-Alanine. L-Aspartate <=> L-Alanine + CO2 (R00397, EC 4.1.1.12). Catalysed by aspartate 4-decarboxylase: AAEO79_03710, aspD (AAEO79_15900).
* L-Aspartate => L-Asparagine. ATP + L-Aspartate + L-Glutamine + H2O <=> AMP + Diphosphate + L-Asparagine + L-Glutamate (R00578, EC 6.3.5.4). Catalysed by asparagine synthase (glutamine-hydrolysing): asnB (AAEO79_06825).
* L-Glutamate => L-Glutamine. ATP + L-Glutamate + Ammonia <=> ADP + Orthophosphate + L-Glutamine (R00253, EC 6.3.1.2). Catalysed by glutamine synthetase: glnA (AAEO79_04580).
* L-Glutamine => L-Glutamate. 2 L-Glutamate + NADP+ <=> L-Glutamine + 2-Oxoglutarate + NADPH + H+ (R00114, EC 1.4.1.13). Catalysed by glutamate synthase (NADPH) large chain: gltB (AAEO79_09010); glutamate synthase (NADPH) small chain: gltA (AAEO79_06965), AAEO79_09005.
* L-Threonine <=> Glycine. L-Threonine <=> Glycine + Acetaldehyde (R00751, EC 4.1.2.48). Catalysed by threonine aldolase: AAEO79_10655.
* Glycine <=> L-Serine. 5,10-Methylenetetrahydrofolate + Glycine + H2O <=> Tetrahydrofolate + L-Serine (R00945, EC 2.1.2.1). Catalysed by glycine hydroxymethyltransferase: glyA (AAEO79_09655).
* L-Serine => Pyruvate. L-Serine <=> Pyruvate + Ammonia (R00220, EC 4.3.1.17, 4.3.1.19). Catalysed by L-serine dehydratase: sdaAA (AAEO79_03950), sdaAB (AAEO79_03955); threonine dehydratase: tdcB, ilvA.
* (S)-1-Pyrroline-5-carboxylate => L-Proline. L-Proline + NAD+ <=> (S)-1-Pyrroline-5-carboxylate + NADH + H+ (R01248, EC 1.5.1.2). Catalysed by pyrroline-5-carboxylate reductase: proC, AAEO79_14320.
* O-Phospho-L-serine => L-Cysteine. O-Phospho-L-serine + Hydrogen sulfide <=> L-Cysteine + Orthophosphate (R07274, EC 2.5.1.47). Catalysed by cysteine synthase: cysK, AAEO79_12365.
* L-Histidinol => L-Histidine. L-Histidinol + 2 NAD+ + H2O <=> L-Histidine + 2 NADH + 2 H+ (R01158, EC 1.1.1.23). Catalysed by histidinol dehydrogenase: hisD.
* L-Leucine <=> 4-Methyl-2-oxopentanoate. L-Leucine + 2-Oxoglutarate <=> 4-Methyl-2-oxopentanoate + L-Glutamate (R01090, EC 2.6.1.42). Catalysed by branched-chain amino acid aminotransferase: AAEO79_06385.

The pathway described above: Biosynthesis of amino acids - Enterococcus devriesei
KEGG pathway ede01230
Class: Pathway map

This map presents a modular architecture of the biosynthesis pathways of twenty amino acids, which may be viewed as consisting of the core part and its extensions. The core part is the KEGG module for conversion of three-carbon compounds from glyceraldehyde-3P to pyruvate, together with the pathways around serine and glycine. This KEGG module is the most conserved one in the KEGG MODULE database and is found in almost all the completely sequenced genomes. The extensions are the pathways containing the reaction modules RM001, RM033, RM032, and RM002 for biosynthesis of branched-chain amino acids (left) and basic amino acids (bottom), and the pathways for biosynthesis of histidine and aromatic amino acids (top right). It is interesting to note that the so-called essential amino acids that cannot be synthesized in human and other organisms generally appear in these extensions. Furthermore, the bottom extension of basic amino acids appears to be most divergent containing multiple pathways for lysine biosynthesis and multiple gene sets for arginine biosynthesis.

## Modules complete in this genome
* Lysine biosynthesis, DAP dehydrogenase pathway, aspartate => lysine (M00526)
* Valine/isoleucine biosynthesis, pyruvate => valine / 2-oxobutanoate => isoleucine (M00019)
* Cysteine biosynthesis, serine => cysteine (M00021)
* Tryptophan biosynthesis, chorismate => tryptophan (M00023)
* Ornithine biosynthesis, glutamate => ornithine (M00028)
* Formaldehyde assimilation, ribulose monophosphate pathway (M00345)
* Citrate cycle, first carbon oxidation, oxaloacetate => 2-oxoglutarate (M00010)
* Glycolysis, core module involving three-carbon compounds (M00002)
* PRPP biosynthesis, ribose-5P => PRPP (M00005)
* Proline biosynthesis, glutamate => proline (M00015)
* Threonine biosynthesis, aspartate => homoserine => threonine (M00018)
* Isoleucine biosynthesis, threonine => 2-oxobutanoate => isoleucine (M00570)
* Pentose phosphate pathway, archaea, fructose-6P => ribose-5P (M00580)
* Leucine biosynthesis, 2-oxoisovalerate => 2-oxoisocaproate (M00432)
* Arginine biosynthesis, ornithine => arginine (M00844)
